Exchange/demand reaction in Mycobacterium abscessus M139
Subsystem of AGORA2 Mycobacterium abscessus M139, a genome-scale metabolic model of Mycobacterium abscessus M139, version 2.01. It holds 145 reactions and 106 genes.
Reactions are grouped by the subsystem they have in other AGORA2 strains.

reaction | equation | compartment | EC | gene rule | PMID
DM_atp_c_: Demand for ATP, Cytosolic | ATP + H2O → ADP + H+ + phosphate | cytoplasm | - | - | -
dreplication: DNA replication | → DNA replication | cytoplasm | - | (Y1C_RS0116015 or Y1C_RS0120025) and Y1C_RS0106895 and Y1C_RS0109995 and Y1C_RS0118745 and unknown gene and Y1C_RS0104560 and Y1C_RS0118660 and Y1C_RS0105110 and Y1C_RS0100175 and unknown gene and Y1C_RS0118655 and Y1C_RS0113895 and Y1C_RS0100655 and unknown gene and Y1C_RS0106900 and Y1C_RS0110370 and (Y1C_RS0118355 or Y1C_RS0110840) and unknown genes and Y1C_RS0118680 and Y1C_RS0111705 and Y1C_RS0113885 and unknown gene | -
pbiosynthesis: Protein biosynthesis | → Protein biosynthesis | cytoplasm | - | Y1C_RS0102660 and Y1C_RS0102885 and Y1C_RS0104570 and (Y1C_RS0120675 or Y1C_RS0118350) and Y1C_RS0102965 and Y1C_RS0102935 and (Y1C_RS0100635 or Y1C_RS0117325) and (Y1C_RS0120665 or Y1C_RS0103395) and Y1C_RS0102930 and Y1C_RS0103275 and Y1C_RS0100640 and Y1C_RS0124715 and Y1C_RS0107065 and unknown gene and Y1C_RS0113740 and Y1C_RS0103150 and Y1C_RS0118360 and Y1C_RS0102895 and Y1C_RS0102765 and Y1C_RS0107070 and Y1C_RS0113625 and (Y1C_RS0111460 or Y1C_RS0120650) and Y1C_RS0102970 and Y1C_RS0111600 and Y1C_RS0111505 and Y1C_RS0102325 and Y1C_RS0110480 and Y1C_RS0102955 and Y1C_RS0104285 and Y1C_RS0104120 and Y1C_RS0102755 and Y1C_RS0104370 and Y1C_RS0107125 and Y1C_RS0107390 and Y1C_RS0100595 and Y1C_RS0103145 and Y1C_RS0102880 and Y1C_RS0115280 and Y1C_RS0100090 and unknown gene and Y1C_RS0102890 and (Y1C_RS0102920 or Y1C_RS0120670) and Y1C_RS0119365 and Y1C_RS0100065 and Y1C_RS0102990 and Y1C_RS0102770 and Y1C_RS0102870 and Y1C_RS0102655 and Y1C_RS0102760 and Y1C_RS0103355 and Y1C_RS0107120 and Y1C_RS0106970 and Y1C_RS0102995 and Y1C_RS0100455 and Y1C_RS0102985 and Y1C_RS0118645 and Y1C_RS0102745 and (Y1C_RS0100355 or Y1C_RS0120660) and Y1C_RS0102960 and Y1C_RS0110510 and Y1C_RS0102980 and Y1C_RS0118345 and unknown gene and Y1C_RS0102975 and Y1C_RS0103005 and Y1C_RS0115715 and Y1C_RS0104250 and Y1C_RS0102925 and Y1C_RS0110485 and Y1C_RS0110365 and Y1C_RS0118480 and unknown gene and Y1C_RS0103280 and Y1C_RS0105075 and Y1C_RS0103000 and Y1C_RS0102875 and unknown gene | -
rtranscription: RNA transcription | → RNA transcription | cytoplasm | - | unknown gene and Y1C_RS1000000126635 and Y1C_RS0100075 and unknown genes and Y1C_RS0115405 and Y1C_RS0100230 and Y1C_RS0103240 and unknown gene and Y1C_RS0102750 and Y1C_RS0118535 and Y1C_RS0114785 and Y1C_RS0103235 | -
Boundary reactions, cytoplasm, leaves the system: 4-Hydroxy-benzyl alcohol; 5-deoxyribose; S-Adenosyl-4-methylthio-2-oxobutanoate; Sodium; Biotin; 5-Deoxyadenosine; teichuronic acid (GlcA + GalNac, 45 repeating unit); [ThiS protein].
Boundary reactions, extracellular, both ways: 1,2-Diacyl-sn-glycerol (dioctadecanoyl, n-C18:0); 4-Aminobutanoate; 5-Aminosalicylic Acid (Mesalamine); L-cysteate(1-); Acetate; N-Acetyl-5-Aminosalicylic Acid; N-Acetylisoniazid; Adenosine; Adenosylcobalamin; D-alanine; L-alanine; L-alanyl-L-aspartate; L-alanyl-L-glutamine; L-alanyl-L-glutamate; L-alanylglycine; L-alanyl-L-histidine; L-alanyl-L-leucine; L-alanyl-L-threonine; Allantoin; L-arabinose; L-arginine; butanesulfonate; benzoate; Benzamide; calcium(2+); Cob(I)alamin; Cob(II)alamin; Cadmium; L-cysteinylglycine; Citrate; Chloride; Carbon dioxide; Co2+; cytosine; Cu2+; Cytidine; 2-deoxyadenosine; Deoxycytidine; Gemcitabine; 2,2-Difluorodeoxyuridine; Deoxyguanosine; 2,3-dihydroxicinnamic acid; 3-(2,3-Dihydroxyphenyl)propanoate; Deoxyinosine; Deoxyuridine; Ethanolamine; ethanesulfonate; Fe2+; Fe3+; glycolaldehyde; D-glucose; L-glutamine; Glycine; Glycyl-L-asparagine; Glycyl-L-aspartate; glycine betaine; Glycerol; Gly-Cys; Glycyl-L-glutamine; Glycyl-L-glutamate; Glycylleucine; Glycyl-L-methionine; Glycylphenylalanine; Glycylproline; Glycyl-L-tyrosine; Guanosine; proton; Water; hexanesulfonate; Hg2+; Hypoxanthine; L-isoleucine; Inosine; Isethionic acid; Isoniazid; potassium; L-leucine; L-lysine; Maltose; Maltohexaose; maltotriose; D-Mannose; D-Methionine; L-methionine; L-methionyl-L-alanine; L-methionine-R-sulfoxide; L-Methionine Sulfoxide; magnesium; Mn2+; 3-(n-Morpholino)Propanesulfonic Acid; Menaquinone 8; methanesulfonate; Sodium; Nicotinate; Ammonium; nickel; NMN; Nitrite; Nitrate; O2; Ornithine; oxalate(2-); Lead; L-phenylalanine; Protoheme; hydrogenphosphate; Pimelate; (R)-Pantothenate; Diphosphate; L-proline; R406; R788 (Fostamatinib); D-serine; L-serine; sulfate; Spermidine; Succinate; sulfoacetate; Taurine; Thiamin; Thymidine; L-tryptophan; thiosulfate(2-); L-tyrosine; uracil; Uridine; L-valine; Xanthine; Zinc.
Boundary reactions, cytoplasm, both ways: Produced biomass; Peptidoglycan polymer (n-1 subunits); Sulfur; Thiocarboxy-[ThiS protein].

Genes: Y1C_RS0116015, Y1C_RS0120025, Y1C_RS0106895, Y1C_RS0109995, Y1C_RS0118745, Y1C_RS0104560, Y1C_RS0118660, Y1C_RS0105110, Y1C_RS0100175, Y1C_RS0118655, Y1C_RS0113895, Y1C_RS0100655, Y1C_RS0106900, Y1C_RS0110370, Y1C_RS0118355, Y1C_RS0110840, Y1C_RS0118680, Y1C_RS0111705, Y1C_RS0113885, Y1C_RS0102660, Y1C_RS0102885, Y1C_RS0104570, Y1C_RS0120675, Y1C_RS0118350, Y1C_RS0102965, Y1C_RS0102935, Y1C_RS0100635, Y1C_RS0117325, Y1C_RS0120665, Y1C_RS0103395, Y1C_RS0102930, Y1C_RS0103275, Y1C_RS0100640, Y1C_RS0124715, Y1C_RS0107065, Y1C_RS0113740, Y1C_RS0103150, Y1C_RS0118360, Y1C_RS0102895, Y1C_RS0102765, Y1C_RS0107070, Y1C_RS0113625, Y1C_RS0111460, Y1C_RS0120650, Y1C_RS0102970, Y1C_RS0111600, Y1C_RS0111505, Y1C_RS0102325, Y1C_RS0110480, Y1C_RS0102955, Y1C_RS0104285, Y1C_RS0104120, Y1C_RS0102755, Y1C_RS0104370, Y1C_RS0107125, Y1C_RS0107390, Y1C_RS0100595, Y1C_RS0103145, Y1C_RS0102880, Y1C_RS0115280, Y1C_RS0100090, Y1C_RS0102890, Y1C_RS0102920, Y1C_RS0120670, Y1C_RS0119365, Y1C_RS0100065, Y1C_RS0102990, Y1C_RS0102770, Y1C_RS0102870, Y1C_RS0102655, Y1C_RS0102760, Y1C_RS0103355, Y1C_RS0107120, Y1C_RS0106970, Y1C_RS0102995, Y1C_RS0100455, Y1C_RS0102985, Y1C_RS0118645, Y1C_RS0102745, Y1C_RS0100355, Y1C_RS0120660, Y1C_RS0102960, Y1C_RS0110510, Y1C_RS0102980, Y1C_RS0118345, Y1C_RS0102975, Y1C_RS0103005, Y1C_RS0115715, Y1C_RS0104250, Y1C_RS0102925, Y1C_RS0110485, Y1C_RS0110365, Y1C_RS0118480, Y1C_RS0103280, Y1C_RS0105075, Y1C_RS0103000, Y1C_RS0102875, Y1C_RS1000000126635, Y1C_RS0100075, Y1C_RS0115405, Y1C_RS0100230, Y1C_RS0103240, Y1C_RS0102750, Y1C_RS0118535, Y1C_RS0114785, Y1C_RS0103235